SRR9206397.asm1 (Gibbons-Lab/2021_microbiome_course_data): Fructose and mannose metabolism
Organism: an organism or community that the file does not name
8 reactions and 10 genes.
The model file names no subsystems; reactions are grouped by the subsystem or pathway that their identifiers have in BiGG, VMH, KEGG or MetaCyc, so a group may be only a fragment of its pathway.

- ATP + D-Galactose -> ADP + D-Galactose 6-phosphate + H+ in the cytosol. A6PAG, encoded by k141_64_16.
- ATP + Beta D-Galactose -> ADP + D-Galactose 6-phosphate + H+ in the cytosol. A6PAG2, encoded by k141_64_16.
- CTP + D-Fructose 6-phosphate -> CDP + D-Fructose 1,6-bisphosphate + H+ in the cytosol. CD6P, encoded by k141_75_49.
- D-Fructose 1-phosphate <-> Dihydroxyacetone phosphate + D-Glyceraldehyde in the cytosol. D Fructose 1 phosphate D glyceraldehyde 3 phosphate lyase (EC 4.1.2.13), encoded by k141_120_18. Rhea 30851, 30852; KEGG R02568; MetaNetX MNXR99460.
- D-Fructose 6-phosphate + ITP -> D-Fructose 1,6-bisphosphate + H+ + IDP in the cytosol. ID6P, encoded by k141_75_49.
- GTP + H+ + D-Mannose 1-phosphate -> GDP-D-mannose + Diphosphate in the cytosol. Mannose 1 phosphate guanylyltransferase (EC 2.7.7.13), encoded by k141_136_96 or k141_25_39 or k141_36_10 or k141_47_43. Rhea 15229, 15230; KEGG R00885; MetaNetX MNXR101375.
- Nicotinamide adenine dinucleotide + D-Sorbitol -> D-Fructose + H+ + Nicotinamide adenine dinucleotide - reduced in the cytosol. D sorbitol dehydrogenase  D fructose producing (EC 1.1.1.14, 1.1.1.15), encoded by k141_143_41 or k141_24_17 or k141_25_87. Rhea 33031, 33032; KEGG R00875; MetaNetX MNXR104283.
- D-Fructose 6-phosphate + UTP -> D-Fructose 1,6-bisphosphate + H+ + UDP in the cytosol. UTP:D-fructose-6-phosphate 1-phosphotransferase EC:2.7.1.11, encoded by k141_75_49. MetaNetX MNXR105312.